Phosphatidylinositol phosphate metabolism in Homo sapiens
Subsystem of Homo sapiens (draeger-lab/SBTabEditor), a genome-scale metabolic model of Homo sapiens. It holds 40 reactions and 37 genes.

- 0.1 Dolichyl phosphate D-mannose, human uterine homolog + Glucosaminyl-acylphosphatidylinositol => 0.1 Dolichol phosphate, human uterine homolog + H+ + Mannosyl-glucosaminyl-acylphosphatidylinositiol (H2) in the endoplasmic reticulum. GlcN-acylPI mannosyltransferase, endoplasmic reticulum, encoded by PIGM and PIGX.
- Mannosyl-glucosaminyl-acylphosphatidylinositiol (H2) + Phosphatidylethanolamine (homo sapiens) => Diacylglycerol (homo sapiens) + Phosphoethanolaminyl-mannosyl-glucosylaminyl-acylphosphatidylinositol (H5) in the endoplasmic reticulum. H2 phosphoethanolaminyl transferase, endoplasmic reticulum, encoded by PIGN or PIGN.
- 0.1 Dolichyl phosphate D-mannose, human uterine homolog + Phosphoethanolaminyl-mannosyl-glucosylaminyl-acylphosphatidylinositol (H5) => 0.1 Dolichol phosphate, human uterine homolog + H+ + (mannosyl),(phosphoethanolaminyl)-mannosyl-glucosylaminyl-acylphosphatidylinositol (B) in the endoplasmic reticulum. H5 mannosyltransferase, endoplasmic reticulum, encoded by PIGV.
- 0.1 Dolichyl phosphate D-mannose, human uterine homolog + (mannosyl),(phosphoethanolaminyl)-mannosyl-glucosylaminyl-acylphosphatidylinositol (B) => 0.1 Dolichol phosphate, human uterine homolog + H+ + (dimannosyl),(phosphoethanolaminyl)-mannosyl-glucosylaminyl-acylphosphatidylinositol (H6) in the endoplasmic reticulum. B mannosyltransferase, endoplasmic reticulum, encoded by PIGB.
- (dimannosyl),(phosphoethanolaminyl)-mannosyl-glucosylaminyl-acylphosphatidylinositol (H6) + Phosphatidylethanolamine (homo sapiens) => Diacylglycerol (homo sapiens) + (phosphoethanolaminyl-dimannosyl),(phosphoethanolaminyl)-mannosyl-glucosaminyl-acylphosphatidylinositol (H7) in the endoplasmic reticulum. H6 phosphoethanolaminyl transferase, endoplasmic reticulum, encoded by (PIGF and PIGO) or (PIGO and PIGF) or (PIGO and PIGF) or (PIGO and PIGF).
- (phosphoethanolaminyl-dimannosyl),(phosphoethanolaminyl)-mannosyl-glucosaminyl-acylphosphatidylinositol (H7) + Phosphatidylethanolamine (homo sapiens) => Diacylglycerol (homo sapiens) + Glycophosphatidylinositol (GPI) anchor precursor (3-(phosphoethanolaminyl-mannosyl)-glucosaminyl-acylphosphatidylinositol) (H8) in the endoplasmic reticulum. H7 phosphoethanolaminyl transferase, endoplasmic reticulum, encoded by (PIGF and PIGG) or (PIGF and PIGG).
- Glycophosphatidylinositol (GPI) anchor precursor (3-(phosphoethanolaminyl-mannosyl)-glucosaminyl-acylphosphatidylinositol) (H8) + Glycophosphatidylinositol (GPI)-anchored protein precursor => Glycophosphatidylinositol (GPI)-anchored protein + Glycophosphatidylinositol (GPI) signal sequence (C-terminal peptide) in the endoplasmic reticulum. H8 transamidase, endoplasmic reticulum, encoded by PIGS and GPAA1 and PIGK and PIGU and PIGT.
- Glycophosphatidylinositol (GPI)-anchored protein + H2O => Deacylated-glycophosphatidylinositol (GPI)-anchored protein + H+ + Hexadecanoate (n-C16:0) in the endoplasmic reticulum. Glycophosphatidylinositol (GPI) deacylase, endoplasmic reticulum, encoded by PGAP1.
- 0.1 Dolichyl phosphate D-mannose, human uterine homolog + (phosphoethanolaminyl-dimannosyl),(phosphoethanolaminyl)-mannosyl-glucosaminyl-acylphosphatidylinositol (H7) => 0.1 Dolichol phosphate, human uterine homolog + H+ + ({[(mannosyl),(phosphoethanolaminyl)]-dimannosyl},{phosphoethanolaminyl})-mannosyl-glucosaminyl-acylphosphatidylinositol (M4B) in the endoplasmic reticulum. H7 mannosyltransferase, endoplasmic reticulum, encoded by PIGZ.
- ({[(mannosyl),(phosphoethanolaminyl)]-dimannosyl},{phosphoethanolaminyl})-mannosyl-glucosaminyl-acylphosphatidylinositol (M4B) + Glycophosphatidylinositol (GPI)-anchored protein precursor => Glycophosphatidylinositol (GPI) signal sequence (C-terminal peptide) + ({[(mannosyl),(phosphoethanolaminyl)]-dimannosyl},{phosphoethanolaminyl})-mannosyl-glucosaminyl-acylphosphatidylinositol-Protein (M4B) in the endoplasmic reticulum. M4B transamidase, endoplasmic reticulum, encoded by PIGS and PIGU and PIGK and GPAA1 and PIGT.
- (phosphoethanolaminyl-dimannosyl),(phosphoethanolaminyl)-mannosyl-glucosaminyl-acylphosphatidylinositol (H7) + Glycophosphatidylinositol (GPI)-anchored protein precursor => (phosphoethanolaminyl-dimannosyl),(phosphoethanolaminyl)-mannosyl-glucosaminyl-acylphosphatidylinositol + Glycophosphatidylinositol (GPI) signal sequence (C-terminal peptide) in the endoplasmic reticulum. H7' transamidase, endoplasmic reticulum, encoded by PIGS and GPAA1 and PIGK and PIGU and PIGT.
- (phosphoethanolaminyl-dimannosyl),(phosphoethanolaminyl)-mannosyl-glucosaminyl-acylphosphatidylinositol + H2O => Deacylated-(phosphoethanolaminyl-dimannosyl),(phosphoethanolaminyl)-mannosyl-glucosaminyl-acylphosphatidylinositol + H+ + Hexadecanoate (n-C16:0) in the endoplasmic reticulum. Glycophosphatidylinositol (GPI) deacylase, endoplasmic reticulum, encoded by PGAP1.
- 0.1 Dolichyl phosphate D-mannose, human uterine homolog + (dimannosyl),(phosphoethanolaminyl)-mannosyl-glucosylaminyl-acylphosphatidylinositol (H6) => 0.1 Dolichol phosphate, human uterine homolog + H+ + (trimannosyl),(phosphoethanolaminyl)-mannosyl-glucosaminyl-acylphosphatidylinositol (M4C) in the endoplasmic reticulum. H6 mannosyltransferase, endoplasmic reticulum, encoded by PIGZ.
- (trimannosyl),(phosphoethanolaminyl)-mannosyl-glucosaminyl-acylphosphatidylinositol (M4C) + Phosphatidylethanolamine (homo sapiens) => Diacylglycerol (homo sapiens) + ({[(mannosyl),(phosphoethanolaminyl)]-dimannosyl},{phosphoethanolaminyl})-mannosyl-glucosaminyl-acylphosphatidylinositol (M4B) in the endoplasmic reticulum. M4C phosphoethanolaminyl transferase, endoplasmic reticulum, encoded by (PIGO and PIGF) or (PIGO and PIGF) or (PIGF and PIGO) or (PIGO and PIGF).
- 0.1 Dolichyl phosphate D-mannose, human uterine homolog + Mannosyl-glucosaminyl-acylphosphatidylinositiol (H2) => 0.1 Dolichol phosphate, human uterine homolog + H+ + Dimannosyl-glucosaminyl-acylphosphatidylinositol (H3) in the endoplasmic reticulum. H2 mannosyltransferase, endoplasmic reticulum, encoded by PIGV.
- Dimannosyl-glucosaminyl-acylphosphatidylinositol (H3) + Phosphatidylethanolamine (homo sapiens) => Diacylglycerol (homo sapiens) + (mannosyl),(phosphoethanolaminyl)-mannosyl-glucosylaminyl-acylphosphatidylinositol (B) in the endoplasmic reticulum. H3 phosphoethanolaminyl transferase, endoplasmic reticulum, encoded by PIGN or PIGN.
- 0.1 Dolichyl phosphate D-mannose, human uterine homolog + Dimannosyl-glucosaminyl-acylphosphatidylinositol (H3) => 0.1 Dolichol phosphate, human uterine homolog + H+ + Trimannosyl-glucosaminyl-acylphosphatidylinositol (H4) in the endoplasmic reticulum. H3 mannosyltransferase, endoplasmic reticulum, encoded by PIGB.
- Trimannosyl-glucosaminyl-acylphosphatidylinositol (H4) + Phosphatidylethanolamine (homo sapiens) => Diacylglycerol (homo sapiens) + Phosphoethanolaminyl-trimannosyl-glucosaminyl-acylphosphatidylinositol (H6') in the endoplasmic reticulum. H4 phosphoethanolaminyl transferase, endoplasmic reticulum, encoded by (PIGF and PIGO) or (PIGO and PIGF) or (PIGO and PIGF) or (PIGO and PIGF).
- Phosphoethanolaminyl-trimannosyl-glucosaminyl-acylphosphatidylinositol (H6') + Phosphatidylethanolamine (homo sapiens) => Diacylglycerol (homo sapiens) + (phosphoethanolaminyl-mannosyl),(phosphoethanolaminyl)-dimannosyl-glucosaminyl-acylphosphatidylinositol (H7') in the endoplasmic reticulum. H6' phosphoethanolaminyl transferase, endoplasmic reticulum, encoded by (PIGF and PIGG) or (PIGF and PIGG).
- (phosphoethanolaminyl-mannosyl),(phosphoethanolaminyl)-dimannosyl-glucosaminyl-acylphosphatidylinositol (H7') + Phosphatidylethanolamine (homo sapiens) => Diacylglycerol (homo sapiens) + Glycophosphatidylinositol (GPI) anchor precursor (3-(phosphoethanolaminyl-mannosyl)-glucosaminyl-acylphosphatidylinositol) (H8) in the endoplasmic reticulum. H7' phosphoethanolaminyl transferase, endoplasmic reticulum, encoded by PIGN or PIGN.
- Phosphoethanolaminyl-trimannosyl-glucosaminyl-acylphosphatidylinositol (H6') + Phosphatidylethanolamine (homo sapiens) => Diacylglycerol (homo sapiens) + (phosphoethanolaminyl-dimannosyl),(phosphoethanolaminyl)-mannosyl-glucosaminyl-acylphosphatidylinositol (H7) in the endoplasmic reticulum. H6' phosphoethanolaminyl transferase, endoplasmic reticulum, encoded by PIGN or PIGN.
- Trimannosyl-glucosaminyl-acylphosphatidylinositol (H4) + Phosphatidylethanolamine (homo sapiens) => Diacylglycerol (homo sapiens) + (dimannosyl),(phosphoethanolaminyl)-mannosyl-glucosylaminyl-acylphosphatidylinositol (H6) in the endoplasmic reticulum. H4 phosphoethanolaminyl transferase, endoplasmic reticulum, encoded by PIGN or PIGN.
- H2O + Phosphatidylinositol 4,5-bisphosphate (Homo sapiens) <=> 1-Phosphatidyl-1D-myo-inositol 5-phosphate (Homo sapiens) + Phosphate in the nucleus. Phosphatidylinositol-3,4-Bisphosphate 4-Phosphatase, no gene assigned.
- H2O + 1-Phosphatidyl-1D-myo-inositol 5-phosphate (Homo sapiens) <=> Phosphatidylinositol (homo sapiens) + Phosphate in the nucleus. Phosphatidylinositol-3,4,5-Trisphosphate 3-Phosphatase, no gene assigned.
- H2O + 1-Phosphatidyl-1D-myo-inositol 4-phosphate (Homo sapiens) <=> Phosphatidylinositol (homo sapiens) + Phosphate in the nucleus. Phosphatidylinositol-4-phosphate 4-phosphatase, nuclear, no gene assigned.
- ATP + 1-Phosphatidyl-1D-myo-inositol 5-phosphate (Homo sapiens) => ADP + H+ + Phosphatidylinositol-3,5-bisphosphate (Homo sapiens) in the nucleus. Phosphatidylinositol 3-Kinase, encoded by PIK3C2B or PIK3C2A or PIK3C2G.
- ATP + 1-Phosphatidyl-1D-myo-inositol 3-phosphate (Homo sapiens) => ADP + H+ + Phosphatidylinositol-3,5-bisphosphate (Homo sapiens) in the nucleus. 1-Phosphatidylinositol-4-Phosphate 5-Kinase, no gene assigned.
- H2O + Phosphatidylinositol-3,5-bisphosphate (Homo sapiens) <=> 1-Phosphatidyl-1D-myo-inositol 5-phosphate (Homo sapiens) + Phosphate in the cytosol. Phosphatidylinositol-3,5-bisphosphate 3-phosphatase, encoded by MTMR3 or MTMR3 or MTMR3 or MTMR2.
- H2O + 1-Phosphatidyl-1D-myo-inositol 3-phosphate (Homo sapiens) <=> Phosphatidylinositol (homo sapiens) + Phosphate in the cytosol. Phosphatidylinositol-3-phosphate 3-phosphatase, no gene assigned.
- Phosphatidylinositol (homo sapiens) + UDP-N-acetyl-D-glucosamine => N-Acetyl-D-glucosaminylphosphatidylinositol + H+ + UDP in the cytosol. Phosphatidylinositol N-acetylglucosaminyltransferase, encoded by (DPM2 and PIGH and PIGP and PIGQ and PIGA and PIGC) or (PIGH and PIGP and PIGC and PIGQ and PIGA and DPM2) or (PIGA and PIGQ and PIGC and PIGP and PIGH and DPM2) or (PIGC and PIGH and PIGQ and PIGP and PIGA and DPM2) or (PIGH and PIGA and PIGC and PIGP and PIGQ and DPM2) or (PIGQ and PIGA and PIGC and PIGP and PIGH and DPM2) or (PIGQ and PIGA and PIGC and PIGP and PIGH and DPM2) or (DPM2 and PIGA and PIGP and PIGH and PIGQ and PIGC) or (PIGC and PIGA and PIGQ and PIGP and PIGH and DPM2) or (DPM2 and PIGH and PIGP and PIGA and PIGQ and PIGC) or (DPM2 and PIGH and PIGP and PIGA and PIGQ and PIGC) or (PIGH and PIGQ and PIGC and PIGP and PIGA and DPM2) or (PIGH and PIGQ and PIGC and PIGP and PIGA and DPM2) or (PIGH and PIGQ and PIGC and PIGP and PIGA and DPM2) or (DPM2 and PIGH and PIGP and PIGA and PIGQ and PIGC) or (PIGC and PIGA and PIGQ and PIGP and PIGH and DPM2) or (DPM2 and PIGA and PIGP and PIGQ and PIGH and PIGC) or (PIGC and PIGH and PIGP and PIGA and PIGQ and DPM2) or (DPM2 and PIGA and PIGP and PIGQ and PIGH and PIGC) or (PIGH and PIGA and PIGC and PIGP and PIGQ and DPM2) or (PIGQ and PIGA and PIGC and PIGP and PIGH and DPM2) or (PIGQ and PIGA and PIGC and PIGP and PIGH and DPM2) or (PIGQ and PIGA and PIGC and PIGP and PIGH and DPM2) or (PIGA and PIGQ and PIGC and PIGP and PIGH and DPM2) or (PIGQ and PIGH and PIGC and PIGP and PIGA and DPM2) or (DPM2 and PIGA and PIGP and PIGH and PIGQ and PIGC) or (PIGH and PIGP and PIGC and PIGQ and PIGA and DPM2) or (PIGH and PIGQ and PIGC and PIGP and PIGA and DPM2) or (DPM2 and PIGH and PIGP and PIGA and PIGQ and PIGC) or (DPM2 and PIGA and PIGP and PIGQ and PIGH and PIGC) or (DPM2 and PIGQ and PIGP and PIGH and PIGA and PIGC) or (PIGC and PIGA and PIGP and PIGQ and PIGH and DPM2) or (PIGC and PIGA and PIGP and PIGQ and PIGH and DPM2) or (PIGC and PIGA and PIGP and PIGQ and PIGH and DPM2) or (PIGC and PIGA and PIGP and PIGQ and PIGH and DPM2) or (PIGQ and PIGH and PIGC and PIGP and PIGA and DPM2) or (PIGA and PIGH and PIGC and PIGP and PIGQ and DPM2) or (DPM2 and PIGH and PIGP and PIGA and PIGQ and PIGC) or (PIGH and PIGQ and PIGC and PIGP and PIGA and DPM2) or (DPM2 and PIGA and PIGP and PIGQ and PIGH and PIGC) or (PIGC and PIGH and PIGP and PIGA and PIGQ and DPM2) or (PIGH and PIGQ and PIGC and PIGP and PIGA and DPM2) or (PIGQ and PIGA and PIGC and PIGP and PIGH and DPM2) or (DPM2 and PIGH and PIGP and PIGA and PIGQ and PIGC) or (PIGA and PIGQ and PIGC and PIGP and PIGH and DPM2) or (PIGH and PIGP and PIGC and PIGQ and PIGA and DPM2) or (DPM2 and PIGH and PIGP and PIGA and PIGQ and PIGC) or (PIGC and PIGH and PIGP and PIGQ and PIGA and DPM2) or (DPM2 and PIGA and PIGP and PIGQ and PIGH and PIGC) or (PIGC and PIGA and PIGP and PIGH and PIGQ and DPM2) or (PIGH and PIGQ and PIGC and PIGP and PIGA and DPM2) or (PIGH and PIGQ and PIGC and PIGP and PIGA and DPM2) or (DPM2 and PIGQ and PIGP and PIGA and PIGH and PIGC) or (DPM2 and PIGA and PIGP and PIGQ and PIGH and PIGC) or (PIGH and PIGQ and PIGC and PIGP and PIGA and DPM2) or (PIGC and PIGQ and PIGP and PIGA and PIGH and DPM2) or (PIGH and PIGP and PIGC and PIGQ and PIGA and DPM2) or (PIGH and PIGP and PIGC and PIGQ and PIGA and DPM2) or (PIGC and PIGQ and PIGP and PIGA and PIGH and DPM2) or (PIGC and PIGQ and PIGP and PIGH and PIGA and DPM2) or (PIGH and PIGQ and PIGP and PIGC and PIGA and DPM2) or (PIGC and PIGH and PIGP and PIGQ and PIGA and DPM2) or (PIGQ and PIGA and PIGC and PIGP and PIGH and DPM2) or (DPM2 and PIGA and PIGP and PIGQ and PIGH and PIGC) or (DPM2 and PIGA and PIGQ and PIGP and PIGH and PIGC) or (PIGH and PIGQ and PIGC and PIGP and PIGA and DPM2) or (PIGQ and PIGH and PIGC and PIGP and PIGA and DPM2) or (DPM2 and PIGH and PIGP and PIGQ and PIGA and PIGC) or (PIGH and PIGA and PIGC and PIGP and PIGQ and DPM2) or (PIGQ and PIGA and PIGC and PIGP and PIGH and DPM2) or (PIGH and PIGQ and PIGC and PIGP and PIGA and DPM2) or (PIGH and PIGA and PIGC and PIGP and PIGQ and DPM2).
- N-Acetyl-D-glucosaminylphosphatidylinositol + H2O => Acetate + D-glucosaminylphosphatidylinositol in the cytosol. N-acetylglucosaminylphosphatidylinositol deacetylase (EC 3.5.1.89), encoded by PIGL.
- D-glucosaminylphosphatidylinositol + Palmitoyl-CoA (n-C16:0CoA) => CoA + Glucosaminyl-acylphosphatidylinositol in the cytosol. Glucosaminylphosphatidyl inositol acetyltransferase, encoded by PIGW.
- H2O + Phosphatidylinositol (homo sapiens) <=> H+ + Myo-Inositol + Phosphatidic acid (homo sapiens) in the cytosol. Phospholipase D, encoded by PLD2.
- ATP + Phosphatidylinositol (homo sapiens) => ADP + H+ + 1-Phosphatidyl-1D-myo-inositol 5-phosphate (Homo sapiens) in the endoplasmic reticulum. 1-Phosphatidylinositol-4-Phosphate 5-Kinase, encoded by PIP4K2B or PIP4K2A or PIP4K2C.
- H2O + 1-Phosphatidyl-1D-myo-inositol 5-phosphate (Homo sapiens) <=> Phosphatidylinositol (homo sapiens) + Phosphate in the endoplasmic reticulum. Phosphatidylinositol-3,4,5-Trisphosphate 3-Phosphatase, encoded by TPTE2.
- H2O + Phosphatidylinositol (homo sapiens) <=> H+ + Myo-Inositol + Phosphatidic acid (homo sapiens) in the endoplasmic reticulum. Phospholipase D, encoded by PLD1.
- H2O + Phosphatidylinositol 4,5-bisphosphate (Homo sapiens) <=> 1-Phosphatidyl-1D-Myo-Inositol 5-Phosphate + Phosphate in the mitochondria. Phosphatidylinositol-3,4-Bisphosphate 4-Phosphatase, encoded by OXSM.
- 1-Phosphatidyl-1D-Myo-Inositol 5-Phosphate + ATP => ADP + H+ + Phosphatidylinositol 4,5-bisphosphate (Homo sapiens) in the mitochondria. 1-Phosphatidylinositol 4-Kinase, encoded by PI4KA or PI4KB.
- ATP + Phosphatidylinositol-3,5-bisphosphate (Homo sapiens) => ADP + H+ + Phosphatidylinositol-3,4,5-trisphosphate (Homo sapiens) in the endoplasmic reticulum. 1-Phosphatidylinositol-4-Phosphate 5-Kinase, encoded by PIP4K2B or PIP4K2A or PIP4K2C.
- H2O + Phosphatidylinositol-3,4,5-trisphosphate (Homo sapiens) <=> Phosphatidylinositol-3,5-bisphosphate (Homo sapiens) + Phosphate in the endoplasmic reticulum. Phosphatidylinositol-3,4,5-Trisphosphate 3-Phosphatase, encoded by TPTE2.

Genes: PIGL, PIGB, PIGW, PGAP1, PIGM, PIGX, PIGN, PIGV, PIGF, PIGO, PIGG, PIGZ, PIGS, GPAA1, PIGK, PIGU, PIGT, DPM2, PIGH, PIGP, PIGQ, PIGA, PIGC, PIP4K2B, PIP4K2A, PIP4K2C, OXSM, TPTE2, PI4KA, PI4KB, PIK3C2B, PIK3C2A, PIK3C2G, MTMR3, MTMR2, PLD2, PLD1